Biosynthesis of secondary metabolites - Xanthomonas citri pv. fuscans (part 1 of 3)
KEGG pathway xfu01110
Organism: Xanthomonas citri pv. fuscans (Prokaryotes > Bacteria > other Gammaproteobacteria > Xanthomonas)
Genes are placed on KEGG's reference pathway by orthology. The organism may not use every step.
Class: Pathway map

Valine/isoleucine biosynthesis, pyruvate => valine / 2-oxobutanoate => isoleucine (module M00019, complete in this genome):
1) Pyruvate <=> (S)-2-Acetolactate. (S)-2-Acetolactate + CO2 <=> 2 Pyruvate (R00226, EC 2.2.1.6). Catalysed by acetolactate synthase I/II/III large subunit: ilvG (XFF4834R_chr11950); acetolactate synthase II small subunit: ilvM (XFF4834R_chr11940).
2) (S)-2-Acetolactate <=> 3-Hydroxy-3-methyl-2-oxobutanoic acid (R05071, EC 1.1.1.86). Catalysed by ketol-acid reductoisomerase: ilvC (XFF4834R_chr11960).
3) 3-Hydroxy-3-methyl-2-oxobutanoic acid <=> (R)-2,3-Dihydroxy-3-methylbutanoate. (R)-2,3-Dihydroxy-3-methylbutanoate + NADP+ <=> 3-Hydroxy-3-methyl-2-oxobutanoic acid + NADPH + H+ (R04440, EC 1.1.1.86). Catalysed by ketol-acid reductoisomerase: ilvC.
  Alternative to steps 2-3: (S)-2-Acetolactate => (R)-2,3-Dihydroxy-3-methylbutanoate. (R)-2,3-Dihydroxy-3-methylbutanoate + NADP+ <=> (S)-2-Acetolactate + NADPH + H+ (R04439, EC 1.1.1.86). Catalysed by ketol-acid reductoisomerase: ilvC.
4) (R)-2,3-Dihydroxy-3-methylbutanoate <=> 3-Methyl-2-oxobutanoic acid. (R)-2,3-Dihydroxy-3-methylbutanoate <=> 3-Methyl-2-oxobutanoic acid + H2O (R04441, EC 4.2.1.9). Catalysed by dihydroxy-acid dehydratase: ilvD (XFF4834R_chr03280).
5) 3-Methyl-2-oxobutanoic acid <=> L-Valine. L-Valine + 2-Oxoglutarate <=> 3-Methyl-2-oxobutanoic acid + L-Glutamate (R01214, EC 2.6.1.42). Catalysed by branched-chain amino acid aminotransferase: ilvE (XFF4834R_chr09340).
6) New starting compound: 2-Oxobutanoate <=> (S)-2-Aceto-2-hydroxybutanoate. Pyruvate + 2-Oxobutanoate <=> (S)-2-Aceto-2-hydroxybutanoate + CO2 (R08648, EC 2.2.1.6). Catalysed by acetolactate synthase I/II/III large subunit: ilvG; acetolactate synthase II small subunit: ilvM.
7) (S)-2-Aceto-2-hydroxybutanoate <=> (R)-3-Hydroxy-3-methyl-2-oxopentanoate (R05069, EC 1.1.1.86). Catalysed by ketol-acid reductoisomerase: ilvC.
8) (R)-3-Hydroxy-3-methyl-2-oxopentanoate <=> (R)-2,3-Dihydroxy-3-methylpentanoate. (R)-2,3-Dihydroxy-3-methylpentanoate + NADP+ <=> (R)-3-Hydroxy-3-methyl-2-oxopentanoate + NADPH + H+ (R05068, EC 1.1.1.86). Catalysed by ketol-acid reductoisomerase: ilvC.
9) (R)-2,3-Dihydroxy-3-methylpentanoate <=> (S)-3-Methyl-2-oxopentanoic acid. (R)-2,3-Dihydroxy-3-methylpentanoate <=> (S)-3-Methyl-2-oxopentanoic acid + H2O (R05070, EC 4.2.1.9). Catalysed by dihydroxy-acid dehydratase: ilvD.
10) (S)-3-Methyl-2-oxopentanoic acid <=> L-Isoleucine. L-Isoleucine + 2-Oxoglutarate <=> (S)-3-Methyl-2-oxopentanoic acid + L-Glutamate (R02199, EC 2.6.1.42). Catalysed by branched-chain amino acid aminotransferase: ilvE.

Histidine biosynthesis, PRPP => histidine (module M00026, complete in this genome):
1) 5-Phospho-alpha-D-ribose 1-diphosphate <=> 1-(5-Phospho-D-ribosyl)-ATP. 1-(5-Phospho-D-ribosyl)-ATP + Diphosphate <=> ATP + 5-Phospho-alpha-D-ribose 1-diphosphate (R01071, EC 2.4.2.17). Catalysed by ATP phosphoribosyltransferase: hisG (XFF4834R_chr19730).
2) 1-(5-Phospho-D-ribosyl)-ATP <=> Phosphoribosyl-AMP. 1-(5-Phospho-D-ribosyl)-ATP + H2O <=> Phosphoribosyl-AMP + Diphosphate (R04035, EC 3.6.1.31). Catalysed by phosphoribosyl-AMP cyclohydrolase / phosphoribosyl-ATP pyrophosphohydrolase: hisIE (XFF4834R_chr19800).
3) Phosphoribosyl-AMP <=> 5-(5-Phospho-D-ribosylaminoformimino)-1-(5-phosphoribosyl)-imidazole-4-carboxamide. Phosphoribosyl-AMP + H2O <=> 5-(5-Phospho-D-ribosylaminoformimino)-1-(5-phosphoribosyl)-imidazole-4-carboxamide (R04037, EC 3.5.4.19). Catalysed by phosphoribosyl-AMP cyclohydrolase / phosphoribosyl-ATP pyrophosphohydrolase: hisIE.
4) 5-(5-Phospho-D-ribosylaminoformimino)-1-(5-phosphoribosyl)-imidazole-4-carboxamide <=> N-(5'-Phospho-D-1'-ribulosylformimino)-5-amino-1-(5''-phospho-D-ribosyl)-4-imidazolecarboxamide (R04640, EC 5.3.1.16). Catalysed by phosphoribosylformimino-5-aminoimidazole carboxamide ribotide isomerase: hisA (XFF4834R_chr19780).
5) N-(5'-Phospho-D-1'-ribulosylformimino)-5-amino-1-(5''-phospho-D-ribosyl)-4-imidazolecarboxamide <=> D-erythro-1-(Imidazol-4-yl)glycerol 3-phosphate. N-(5'-Phospho-D-1'-ribulosylformimino)-5-amino-1-(5''-phospho-D-ribosyl)-4-imidazolecarboxamide + L-Glutamine <=> D-erythro-1-(Imidazol-4-yl)glycerol 3-phosphate + 1-(5'-Phosphoribosyl)-5-amino-4-imidazolecarboxamide + L-Glutamate (R04558, EC 4.3.2.10). Catalysed by imidazole glycerol-phosphate synthase subunit HisF: hisF (XFF4834R_chr19790); imidazole glycerol-phosphate synthase subunit HisH: hisH (XFF4834R_chr19770).
6) D-erythro-1-(Imidazol-4-yl)glycerol 3-phosphate <=> 3-(Imidazol-4-yl)-2-oxopropyl phosphate. D-erythro-1-(Imidazol-4-yl)glycerol 3-phosphate <=> 3-(Imidazol-4-yl)-2-oxopropyl phosphate + H2O (R03457, EC 4.2.1.19). Catalysed by imidazoleglycerol-phosphate dehydratase / histidinol-phosphatase: hisB (XFF4834R_chr19760).
7) 3-(Imidazol-4-yl)-2-oxopropyl phosphate <=> L-Histidinol phosphate. L-Histidinol phosphate + 2-Oxoglutarate <=> 3-(Imidazol-4-yl)-2-oxopropyl phosphate + L-Glutamate (R03243, EC 2.6.1.9). Catalysed by histidinol-phosphate aminotransferase: XFF4834R_chr12240, hisC (XFF4834R_chr19750), XFF4834R_chr28800.
8) L-Histidinol phosphate <=> L-Histidinol. L-Histidinol phosphate + H2O <=> L-Histidinol + Orthophosphate (R03013, EC 3.1.3.15). Catalysed by imidazoleglycerol-phosphate dehydratase / histidinol-phosphatase: hisB.
9) L-Histidinol <=> L-Histidinal. L-Histidinol + NAD+ <=> L-Histidinal + NADH + H+ (R03012, EC 1.1.1.23). Catalysed by histidinol dehydrogenase: hisD (XFF4834R_chr19740).
10) L-Histidinal <=> L-Histidine. L-Histidinal + H2O + NAD+ <=> L-Histidine + NADH + H+ (R01163, EC 1.1.1.23). Catalysed by histidinol dehydrogenase: hisD.

Riboflavin biosynthesis, plants and bacteria, GTP => riboflavin/FMN/FAD (module M00125, complete in this genome):
1) GTP <=> 2,5-Diamino-6-(5-phospho-D-ribosylamino)pyrimidin-4(3H)-one. GTP + 4 H2O <=> Formate + 2,5-Diamino-6-(5-phospho-D-ribosylamino)pyrimidin-4(3H)-one + 2 Orthophosphate (R00425, EC 3.5.4.25). Catalysed by GTP cyclohydrolase II: ribA (XFF4834R_chr36840); 3,4-dihydroxy 2-butanone 4-phosphate synthase / GTP cyclohydrolase II: ribB (XFF4834R_chr07570).
2) 2,5-Diamino-6-(5-phospho-D-ribosylamino)pyrimidin-4(3H)-one <=> 5-Amino-6-(5'-phosphoribosylamino)uracil. 2,5-Diamino-6-(5-phospho-D-ribosylamino)pyrimidin-4(3H)-one + H2O <=> 5-Amino-6-(5'-phosphoribosylamino)uracil + Ammonia (R03459, EC 3.5.4.26). Catalysed by diaminohydroxyphosphoribosylaminopyrimidine deaminase / 5-amino-6-(5-phosphoribosylamino)uracil reductase: ribD (XFF4834R_chr07540).
3) 5-Amino-6-(5'-phosphoribosylamino)uracil <=> 5-Amino-6-(5'-phospho-D-ribitylamino)uracil. 5-Amino-6-(5'-phospho-D-ribitylamino)uracil + NADP+ <=> 5-Amino-6-(5'-phosphoribosylamino)uracil + NADPH + H+ (R03458, EC 1.1.1.193). Catalysed by diaminohydroxyphosphoribosylaminopyrimidine deaminase / 5-amino-6-(5-phosphoribosylamino)uracil reductase: ribD.
4) 5-Amino-6-(5'-phospho-D-ribitylamino)uracil <=> 5-Amino-6-(1-D-ribitylamino)uracil. 5-Amino-6-(5'-phospho-D-ribitylamino)uracil + H2O <=> 5-Amino-6-(1-D-ribitylamino)uracil + Orthophosphate (R07280, EC 3.1.3.104). Catalysed by FMN hydrolase / 5-amino-6-(5-phospho-D-ribitylamino)uracil phosphatase: XFF4834R_chr38500.
5) New starting compound: D-Ribulose 5-phosphate <=> L-3,4-Dihydroxybutan-2-one 4-phosphate. D-Ribulose 5-phosphate <=> L-3,4-Dihydroxybutan-2-one 4-phosphate + Formate (R07281, EC 4.1.99.12). Catalysed by 3,4-dihydroxy 2-butanone 4-phosphate synthase / GTP cyclohydrolase II: ribB.
6) 5-Amino-6-(1-D-ribitylamino)uracil + L-3,4-Dihydroxybutan-2-one 4-phosphate <=> 6,7-Dimethyl-8-(D-ribityl)lumazine. 5-Amino-6-(1-D-ribitylamino)uracil + L-3,4-Dihydroxybutan-2-one 4-phosphate <=> 6,7-Dimethyl-8-(D-ribityl)lumazine + 2 H2O + Orthophosphate (R04457, EC 2.5.1.78). Catalysed by 6,7-dimethyl-8-ribityllumazine synthase: ribE (XFF4834R_chr07580).
7) 6,7-Dimethyl-8-(D-ribityl)lumazine <=> Riboflavin. 2 6,7-Dimethyl-8-(D-ribityl)lumazine <=> Riboflavin + 5-Amino-6-(1-D-ribitylamino)uracil (R00066, EC 2.5.1.9). Catalysed by riboflavin synthase: ribC (XFF4834R_chr07560).
8) Riboflavin <=> FMN. ATP + Riboflavin <=> ADP + FMN (R00549, EC 2.7.1.26). Catalysed by riboflavin kinase / FMN adenylyltransferase: ribF (XFF4834R_chr32860).
9) FMN <=> FAD. ATP + FMN <=> Diphosphate + FAD (R00161, EC 2.7.7.2). Catalysed by riboflavin kinase / FMN adenylyltransferase: ribF.

Heme biosynthesis, plants and bacteria, glutamate => heme (module M00121, complete in this genome):
1) L-Glutamate <=> L-Glutamyl-tRNA(Glu). tRNA(Glu) + L-Glutamate + ATP <=> L-Glutamyl-tRNA(Glu) + Diphosphate + AMP (R05578, EC 6.1.1.17). Catalysed by glutamyl-tRNA synthetase: gltX (XFF4834R_chr17820).
2) L-Glutamyl-tRNA(Glu) <=> (S)-4-Amino-5-oxopentanoate. L-Glutamyl-tRNA(Glu) + NADPH + H+ <=> (S)-4-Amino-5-oxopentanoate + tRNA(Glu) + NADP+ (R04109, EC 1.2.1.70). Catalysed by glutamyl-tRNA reductase: hemA (XFF4834R_chr09510).
3) (S)-4-Amino-5-oxopentanoate <=> 5-Aminolevulinate. 5-Aminolevulinate <=> (S)-4-Amino-5-oxopentanoate (R02272, EC 5.4.3.8). Catalysed by glutamate-1-semialdehyde 2,1-aminomutase: hemL (XFF4834R_chr12270).
4) 5-Aminolevulinate <=> Porphobilinogen. 2 5-Aminolevulinate <=> Porphobilinogen + 2 H2O (R00036, EC 4.2.1.24). Catalysed by porphobilinogen synthase: hemB (XFF4834R_chr39060).
5) Porphobilinogen <=> Hydroxymethylbilane. 4 Porphobilinogen + H2O <=> Hydroxymethylbilane + 4 Ammonia (R00084, EC 2.5.1.61). Catalysed by hydroxymethylbilane synthase: hemC (XFF4834R_chr06330).
6) Hydroxymethylbilane <=> Uroporphyrinogen III. Hydroxymethylbilane <=> Uroporphyrinogen III + H2O (R03165, EC 4.2.1.75). Catalysed by uroporphyrinogen-III synthase: hemD (XFF4834R_chr01870).
7) Uroporphyrinogen III <=> Coproporphyrinogen III. Uroporphyrinogen III <=> Coproporphyrinogen III + 4 CO2 (R03197, EC 4.1.1.37). Catalysed by uroporphyrinogen decarboxylase: hemE (XFF4834R_chr16140).
8) Coproporphyrinogen III <=> Protoporphyrinogen IX. Coproporphyrinogen III + Oxygen <=> Protoporphyrinogen IX + 2 CO2 + 2 H2O (R03220, EC 1.3.3.3). Catalysed by coproporphyrinogen III oxidase: hemF (XFF4834R_chr39780).
9) Protoporphyrinogen IX => Protoporphyrin. Protoporphyrinogen IX + 3 Acceptor <=> Protoporphyrin + 3 Reduced acceptor (R12605, EC 1.3.99.-). Catalysed by protoporphyrinogen IX oxidase: XFF4834R_chr30950.
10) Protoporphyrin <=> Heme. Protoporphyrin + Fe2+ <=> Heme + 2 H+ (R00310, EC 4.98.1.1). Catalysed by protoporphyrin/coproporphyrin ferrochelatase: hemH (XFF4834R_chr40940).

Siroheme biosynthesis, glutamyl-tRNA => siroheme (module M00846, complete in this genome):
1) L-Glutamyl-tRNA(Glu) <=> (S)-4-Amino-5-oxopentanoate. Reaction R04109 (hemA), as in step 2 of module M00121.
2) (S)-4-Amino-5-oxopentanoate <=> 5-Aminolevulinate. Reaction R02272 (hemL), as in step 3 of module M00121.
3) 5-Aminolevulinate <=> Porphobilinogen. Reaction R00036 (hemB), as in step 4 of module M00121.
4) Porphobilinogen <=> Hydroxymethylbilane. Reaction R00084 (hemC), as in step 5 of module M00121.
5) Hydroxymethylbilane <=> Uroporphyrinogen III. Reaction R03165 (hemD), as in step 6 of module M00121.
6) Uroporphyrinogen III <=> Precorrin 2. 2 S-Adenosyl-L-methionine + Uroporphyrinogen III <=> 2 S-Adenosyl-L-homocysteine + Precorrin 2 (R03194, EC 2.1.1.107). Catalysed by uroporphyrin-III C-methyltransferase / precorrin-2 dehydrogenase / sirohydrochlorin ferrochelatase: cysG (XFF4834R_chr13090); uroporphyrin-III C-methyltransferase: XFF4834R_chr01860.
7) Precorrin 2 <=> Sirohydrochlorin. Precorrin 2 + NAD+ <=> Sirohydrochlorin + NADH + H+ (R03947, EC 1.3.1.76). Catalysed by uroporphyrin-III C-methyltransferase / precorrin-2 dehydrogenase / sirohydrochlorin ferrochelatase: cysG; precorrin-2 dehydrogenase: XFF4834R_chr22750.
8) Sirohydrochlorin <=> Siroheme. Siroheme + 2 H+ <=> Fe2+ + Sirohydrochlorin (R02864, EC 4.99.1.4). Catalysed by uroporphyrin-III C-methyltransferase / precorrin-2 dehydrogenase / sirohydrochlorin ferrochelatase: cysG.

Shikimate pathway, phosphoenolpyruvate + erythrose-4P => chorismate (module M00022, complete in this genome):
1) Phosphoenolpyruvate + D-Erythrose 4-phosphate <=> 2-Dehydro-3-deoxy-D-arabino-heptonate 7-phosphate. Phosphoenolpyruvate + D-Erythrose 4-phosphate + H2O <=> 2-Dehydro-3-deoxy-D-arabino-heptonate 7-phosphate + Orthophosphate (R01826, EC 2.5.1.54). Catalysed by 3-deoxy-7-phosphoheptulonate synthase: aroG (XFF4834R_chr05400), XFF4834R_chr10060.
2) 2-Dehydro-3-deoxy-D-arabino-heptonate 7-phosphate <=> 3-Dehydroquinate. 2-Dehydro-3-deoxy-D-arabino-heptonate 7-phosphate <=> 3-Dehydroquinate + Orthophosphate (R03083, EC 4.2.3.4). Catalysed by 3-dehydroquinate synthase: aroB (XFF4834R_chr16160).
3) 3-Dehydroquinate <=> 3-Dehydroshikimate. 3-Dehydroquinate <=> 3-Dehydroshikimate + H2O (R03084, EC 4.2.1.10). Catalysed by 3-dehydroquinate dehydratase I: XFF4834R_chr40720; 3-dehydroquinate dehydratase II: aroQ (XFF4834R_chr05310).
4) 3-Dehydroshikimate <=> Shikimate. Shikimate + NADP+ <=> 3-Dehydroshikimate + NADPH + H+ (R02413, EC 1.1.1.25). Catalysed by shikimate dehydrogenase: aroE (XFF4834R_chr39000).
5) Shikimate <=> Shikimate 3-phosphate. ATP + Shikimate <=> ADP + Shikimate 3-phosphate (R02412, EC 2.7.1.71). Catalysed by shikimate kinase: aroK (XFF4834R_chr16170).
6) Shikimate 3-phosphate <=> 5-O-(1-Carboxyvinyl)-3-phosphoshikimate. Phosphoenolpyruvate + Shikimate 3-phosphate <=> Orthophosphate + 5-O-(1-Carboxyvinyl)-3-phosphoshikimate (R03460, EC 2.5.1.19). Catalysed by 3-phosphoshikimate 1-carboxyvinyltransferase: aroA (XFF4834R_chr28580).
7) 5-O-(1-Carboxyvinyl)-3-phosphoshikimate <=> Chorismate. 5-O-(1-Carboxyvinyl)-3-phosphoshikimate <=> Chorismate + Orthophosphate (R01714, EC 4.2.3.5). Catalysed by chorismate synthase: aroC (XFF4834R_chr27220).

Tryptophan biosynthesis, chorismate => tryptophan (module M00023, complete in this genome):
1) Chorismate <=> Anthranilate. Chorismate + Ammonia <=> Anthranilate + Pyruvate + H2O (R00985, EC 4.1.3.27). Catalysed by anthranilate synthase component I: trpE (XFF4834R_chr04650); anthranilate synthase component II: trpG (XFF4834R_chr04770). Alternatively: Chorismate + L-Glutamine <=> Anthranilate + Pyruvate + L-Glutamate (R00986, EC 4.1.3.27). Catalysed by anthranilate synthase component I: trpE; anthranilate synthase component II: trpG.
2) Anthranilate <=> N-(5-Phospho-D-ribosyl)anthranilate. N-(5-Phospho-D-ribosyl)anthranilate + Diphosphate <=> Anthranilate + 5-Phospho-alpha-D-ribose 1-diphosphate (R01073, EC 2.4.2.18). Catalysed by anthranilate phosphoribosyltransferase: trpD (XFF4834R_chr04790).
3) N-(5-Phospho-D-ribosyl)anthranilate <=> 1-(2-Carboxyphenylamino)-1-deoxy-D-ribulose 5-phosphate (R03509, EC 5.3.1.24). Catalysed by phosphoribosylanthranilate isomerase: trpF (XFF4834R_chr27160).
4) 1-(2-Carboxyphenylamino)-1-deoxy-D-ribulose 5-phosphate <=> Indoleglycerol phosphate. 1-(2-Carboxyphenylamino)-1-deoxy-D-ribulose 5-phosphate <=> Indoleglycerol phosphate + CO2 + H2O (R03508, EC 4.1.1.48). Catalysed by indole-3-glycerol phosphate synthase: trpC (XFF4834R_chr04800).
5) Indoleglycerol phosphate <=> L-Tryptophan. L-Serine + Indoleglycerol phosphate <=> L-Tryptophan + D-Glyceraldehyde 3-phosphate + H2O (R02722, EC 4.2.1.20). Catalysed by tryptophan synthase alpha chain: trpA (XFF4834R_chr27120); tryptophan synthase beta chain: trpB (XFF4834R_chr27140).

Glyoxylate cycle (module M00012, complete in this genome):
1) Acetyl-CoA + Oxaloacetate <=> Citrate. Citrate + CoA <=> Acetyl-CoA + H2O + Oxaloacetate (R00351, EC 2.3.3.1, 2.3.3.5). Catalysed by citrate synthase: gltA (XFF4834R_chr12630); 2-methylcitrate synthase: prpC (XFF4834R_chr11320).
2) Citrate <=> cis-Aconitate. Citrate <=> cis-Aconitate + H2O (R01325, EC 4.2.1.3). Catalysed by aconitate hydratase 2 / 2-methylisocitrate dehydratase: acnB (XFF4834R_chr20260); aconitate hydratase A / 2-methylisocitrate dehydratase: rpfA (XFF4834R_chr20230).
3) cis-Aconitate <=> Isocitrate. Isocitrate <=> cis-Aconitate + H2O (R01900, EC 4.2.1.3). Catalysed by aconitate hydratase 2 / 2-methylisocitrate dehydratase: acnB; aconitate hydratase A / 2-methylisocitrate dehydratase: rpfA.
4) Isocitrate <=> Glyoxylate. Isocitrate <=> Succinate + Glyoxylate (R00479, EC 4.1.3.1). Catalysed by isocitrate/methylisocitrate lyase: aceA (XFF4834R_chr02300).
5) Acetyl-CoA + Glyoxylate <=> (S)-Malate. (S)-Malate + CoA <=> Acetyl-CoA + H2O + Glyoxylate (R00472, EC 2.3.3.9). Catalysed by malate synthase: aceB (XFF4834R_chr02290).
6) (S)-Malate <=> Oxaloacetate. (S)-Malate + NAD+ <=> Oxaloacetate + NADH + H+ (R00342, EC 1.1.1.37). Catalysed by malate dehydrogenase: XFF4834R_chr10120.

Threonine biosynthesis, aspartate => homoserine => threonine (module M00018, complete in this genome):
1) L-Aspartate <=> 4-Phospho-L-aspartate. ATP + L-Aspartate <=> ADP + 4-Phospho-L-aspartate (R00480, EC 2.7.2.4). Catalysed by bifunctional aspartokinase / homoserine dehydrogenase 1: thrA (XFF4834R_chr19650); bifunctional diaminopimelate decarboxylase / aspartate kinase: lysA (XFF4834R_chr17280).
2) 4-Phospho-L-aspartate <=> L-Aspartate 4-semialdehyde. L-Aspartate 4-semialdehyde + Orthophosphate + NADP+ <=> 4-Phospho-L-aspartate + NADPH + H+ (R02291, EC 1.2.1.11). Catalysed by aspartate-semialdehyde dehydrogenase: asd (XFF4834R_chr27200).
3) L-Aspartate 4-semialdehyde <=> L-Homoserine. L-Homoserine + NAD+ <=> L-Aspartate 4-semialdehyde + NADH + H+ (R01773, EC 1.1.1.3). Catalysed by homoserine dehydrogenase: XFF4834R_chr16020; bifunctional aspartokinase / homoserine dehydrogenase 1: thrA. Alternatively: L-Homoserine + NADP+ <=> L-Aspartate 4-semialdehyde + NADPH + H+ (R01775, EC 1.1.1.3). Catalysed by homoserine dehydrogenase: XFF4834R_chr16020; bifunctional aspartokinase / homoserine dehydrogenase 1: thrA.
4) L-Homoserine <=> O-Phospho-L-homoserine. ATP + L-Homoserine <=> ADP + O-Phospho-L-homoserine (R01771, EC 2.7.1.39). Catalysed by homoserine kinase: thrB (XFF4834R_chr19660).
5) O-Phospho-L-homoserine <=> L-Threonine. O-Phospho-L-homoserine + H2O <=> L-Threonine + Orthophosphate (R01466, EC 4.2.3.1). Catalysed by threonine synthase: thrC (XFF4834R_chr19680).

Pantothenate biosynthesis, valine/L-aspartate => pantothenate (module M00119, complete in this genome):
1) L-Valine <=> 3-Methyl-2-oxobutanoic acid. Reaction R01214 (ilvE), as in step 5 of module M00019.
2) 3-Methyl-2-oxobutanoic acid <=> 2-Dehydropantoate. 5,10-Methylenetetrahydrofolate + 3-Methyl-2-oxobutanoic acid + H2O <=> Tetrahydrofolate + 2-Dehydropantoate (R01226, EC 2.1.2.11). Catalysed by 3-methyl-2-oxobutanoate hydroxymethyltransferase: panB (XFF4834R_chr19150).
3) 2-Dehydropantoate <=> (R)-Pantoate. (R)-Pantoate + NADP+ <=> 2-Dehydropantoate + NADPH + H+ (R02472, EC 1.1.1.169). Catalysed by 2-dehydropantoate 2-reductase: XFF4834R_chr39340.
4) New starting compound: L-Aspartate <=> beta-Alanine. L-Aspartate <=> beta-Alanine + CO2 (R00489, EC 4.1.1.11). Catalysed by aspartate 1-decarboxylase: panD (XFF4834R_chr19170).
5) (R)-Pantoate + beta-Alanine <=> Pantothenate. ATP + (R)-Pantoate + beta-Alanine <=> AMP + Diphosphate + Pantothenate (R02473, EC 6.3.2.1). Catalysed by pantoate--beta-alanine ligase: panC (XFF4834R_chr19160).

Leucine biosynthesis, 2-oxoisovalerate => 2-oxoisocaproate (module M00432, complete in this genome):
1) 3-Methyl-2-oxobutanoic acid + Acetyl-CoA <=> alpha-Isopropylmalate. alpha-Isopropylmalate + CoA <=> Acetyl-CoA + 3-Methyl-2-oxobutanoic acid + H2O (R01213, EC 2.3.3.13). Catalysed by 2-isopropylmalate synthase: leuA (XFF4834R_chr11920).
2) alpha-Isopropylmalate <=> (2R,3S)-3-Isopropylmalate. alpha-Isopropylmalate <=> 2-Isopropylmaleate + H2O (R03968, EC 4.2.1.33). Catalysed by 3-isopropylmalate/(R)-2-methylmalate dehydratase large subunit: leuC (XFF4834R_chr11890); 3-isopropylmalate/(R)-2-methylmalate dehydratase small subunit: leuD (XFF4834R_chr11900). Then: (2R,3S)-3-Isopropylmalate <=> 2-Isopropylmaleate + H2O (R04001, EC 4.2.1.33). Catalysed by 3-isopropylmalate/(R)-2-methylmalate dehydratase large subunit: leuC; 3-isopropylmalate/(R)-2-methylmalate dehydratase small subunit: leuD.
3) (2R,3S)-3-Isopropylmalate => 4-Methyl-2-oxopentanoate. (2R,3S)-3-Isopropylmalate + NAD+ <=> (2S)-2-Isopropyl-3-oxosuccinate + NADH + H+ (R04426, EC 1.1.1.85). Catalysed by 3-isopropylmalate dehydrogenase: leuB (XFF4834R_chr11910). Then: 4-Methyl-2-oxopentanoate + CO2 <=> (2S)-2-Isopropyl-3-oxosuccinate (R01652). Non-enzymatic.

dTDP-L-Rha biosynthesis, Glc-1P => dTDP-L-Rha (module M00793, complete in this genome):
1) D-Glucose 1-phosphate <=> dTDP-glucose. dTTP + D-Glucose 1-phosphate <=> Diphosphate + dTDP-glucose (R02328, EC 2.7.7.24). Catalysed by glucose-1-phosphate thymidylyltransferase: rmlA (XFF4834R_chr34780).
2) dTDP-glucose <=> dTDP-4-oxo-6-deoxy-D-glucose. dTDP-glucose <=> dTDP-4-oxo-6-deoxy-D-glucose + H2O (R06513, EC 4.2.1.46). Catalysed by dTDP-glucose 4,6-dehydratase: rmlB (XFF4834R_chr34790).
3) dTDP-4-oxo-6-deoxy-D-glucose <=> dTDP-4-dehydro-beta-L-rhamnose (R06514, EC 5.1.3.13). Catalysed by dTDP-4-dehydrorhamnose 3,5-epimerase: rmlC (XFF4834R_chr34770).
4) dTDP-4-dehydro-beta-L-rhamnose <=> dTDP-L-rhamnose. dTDP-L-rhamnose + NADP+ <=> dTDP-4-dehydro-beta-L-rhamnose + NADPH + H+ (R02777, EC 1.1.1.133). Catalysed by dTDP-4-dehydrorhamnose reductase: rmlD (XFF4834R_chr34760).

Phenylalanine biosynthesis, chorismate => phenylpyruvate => phenylalanine (module M00024, complete in this genome):
1) Chorismate <=> Prephenate (R01715, EC 5.4.99.5). Catalysed by chorismate mutase: XFF4834R_chr35430; chorismate mutase / prephenate dehydratase: pheA (XFF4834R_chr28590).
2) Prephenate <=> Phenylpyruvate. Prephenate <=> Phenylpyruvate + H2O + CO2 (R01373, EC 4.2.1.51, 4.2.1.91). Catalysed by cyclohexadienyl dehydratase: XFF4834R_chr06090; chorismate mutase / prephenate dehydratase: pheA.
3) Phenylpyruvate <=> L-Phenylalanine. L-Phenylalanine + 2-Oxoglutarate <=> Phenylpyruvate + L-Glutamate (R00694, EC 2.6.1.57, 2.6.1.9). Catalysed by histidinol-phosphate aminotransferase: XFF4834R_chr12240, hisC, XFF4834R_chr28800; aromatic-amino-acid transaminase: tyrB (XFF4834R_chr01290).

C5 isoprenoid biosynthesis, non-mevalonate pathway (module M00096, partly present):
1) D-Glyceraldehyde 3-phosphate + Pyruvate <=> 1-Deoxy-D-xylulose 5-phosphate. Pyruvate + D-Glyceraldehyde 3-phosphate <=> 1-Deoxy-D-xylulose 5-phosphate + CO2 (R05636, EC 2.2.1.7). Catalysed by 1-deoxy-D-xylulose-5-phosphate synthase: dxs (XFF4834R_chr26020).
2) 1-Deoxy-D-xylulose 5-phosphate <=> 2-C-Methyl-D-erythritol 4-phosphate. 2-C-Methyl-D-erythritol 4-phosphate + NADP+ <=> 1-Deoxy-D-xylulose 5-phosphate + NADPH + H+ (R05688, EC 1.1.1.267). Catalysed by 1-deoxy-D-xylulose-5-phosphate reductoisomerase: dxr (XFF4834R_chr30820).
3) 2-C-Methyl-D-erythritol 4-phosphate <=> 4-(Cytidine 5'-diphospho)-2-C-methyl-D-erythritol. 2-C-Methyl-D-erythritol 4-phosphate + CTP <=> 4-(Cytidine 5'-diphospho)-2-C-methyl-D-erythritol + Diphosphate (R05633, EC 2.7.7.60). Catalysed by 2-C-methyl-D-erythritol 4-phosphate cytidylyltransferase: ispD (XFF4834R_chr27900).
4) 4-(Cytidine 5'-diphospho)-2-C-methyl-D-erythritol <=> 2-Phospho-4-(cytidine 5'-diphospho)-2-C-methyl-D-erythritol. 4-(Cytidine 5'-diphospho)-2-C-methyl-D-erythritol + ATP <=> 2-Phospho-4-(cytidine 5'-diphospho)-2-C-methyl-D-erythritol + ADP (R05634, EC 2.7.1.148). Catalysed by 4-diphosphocytidyl-2-C-methyl-D-erythritol kinase: ispE (XFF4834R_chr09540).
5) 2-Phospho-4-(cytidine 5'-diphospho)-2-C-methyl-D-erythritol <=> 2-C-Methyl-D-erythritol 2,4-cyclodiphosphate. 2-Phospho-4-(cytidine 5'-diphospho)-2-C-methyl-D-erythritol <=> 2-C-Methyl-D-erythritol 2,4-cyclodiphosphate + CMP (R05637, EC 4.6.1.12). Catalysed by 2-C-methyl-D-erythritol 2,4-cyclodiphosphate synthase: ispF (XFF4834R_chr27890).
6) 2-C-Methyl-D-erythritol 2,4-cyclodiphosphate <=> 1-Hydroxy-2-methyl-2-butenyl 4-diphosphate. 2-C-Methyl-D-erythritol 2,4-cyclodiphosphate + 2 Reduced ferredoxin <=> 1-Hydroxy-2-methyl-2-butenyl 4-diphosphate + H2O + 2 Oxidized ferredoxin (R08689, EC 1.17.7.1). Catalysed by (E)-4-hydroxy-3-methylbut-2-enyl-diphosphate synthase: ispG (XFF4834R_chr19280). Alternatively: 1-Hydroxy-2-methyl-2-butenyl 4-diphosphate + H2O + Oxidized flavodoxin <=> 2-C-Methyl-D-erythritol 2,4-cyclodiphosphate + Reduced flavodoxin (R10859, EC 1.17.7.3). Catalysed by (E)-4-hydroxy-3-methylbut-2-enyl-diphosphate synthase: ispG.
7) 1-Hydroxy-2-methyl-2-butenyl 4-diphosphate <=> Isopentenyl diphosphate. 1-Hydroxy-2-methyl-2-butenyl 4-diphosphate + 2 Reduced ferredoxin + 2 H+ <=> Isopentenyl diphosphate + 2 Oxidized ferredoxin + H2O (R05884, EC 1.17.7.4). Catalysed by 4-hydroxy-3-methylbut-2-en-1-yl diphosphate reductase: ispH (XFF4834R_chr32830).
8) Isopentenyl diphosphate <=> Dimethylallyl diphosphate. Reaction R01123. No gene is listed for this step.

Lysine biosynthesis, DAP aminotransferase pathway, aspartate => lysine (module M00527, partly present):
1) L-Aspartate <=> 4-Phospho-L-aspartate. Reaction R00480 (thrA, lysA), as in step 1 of module M00018.
2) 4-Phospho-L-aspartate <=> L-Aspartate 4-semialdehyde. Reaction R02291 (asd), as in step 2 of module M00018.
3) L-Aspartate 4-semialdehyde <=> (2S,4S)-4-Hydroxy-2,3,4,5-tetrahydrodipicolinate. L-Aspartate 4-semialdehyde + Pyruvate <=> (2S,4S)-4-Hydroxy-2,3,4,5-tetrahydrodipicolinate + H2O (R10147, EC 4.3.3.7). Catalysed by 4-hydroxy-tetrahydrodipicolinate synthase: dapA1 (XFF4834R_chr27520).
4) (2S,4S)-4-Hydroxy-2,3,4,5-tetrahydrodipicolinate <=> 2,3,4,5-Tetrahydrodipicolinate. 2,3,4,5-Tetrahydrodipicolinate + NAD+ + H2O <=> (2S,4S)-4-Hydroxy-2,3,4,5-tetrahydrodipicolinate + NADH + H+ (R04198, EC 1.17.1.8). Catalysed by 4-hydroxy-tetrahydrodipicolinate reductase: dapB (XFF4834R_chr20050). Alternatively: 2,3,4,5-Tetrahydrodipicolinate + NADP+ + H2O <=> (2S,4S)-4-Hydroxy-2,3,4,5-tetrahydrodipicolinate + NADPH + H+ (R04199, EC 1.17.1.8). Catalysed by 4-hydroxy-tetrahydrodipicolinate reductase: dapB.
5) 2,3,4,5-Tetrahydrodipicolinate <=> LL-2,6-Diaminoheptanedioate. Reaction R07613. No gene is listed for this step.
6) LL-2,6-Diaminoheptanedioate <=> meso-2,6-Diaminoheptanedioate (R02735, EC 5.1.1.7). Catalysed by diaminopimelate epimerase: dapF (XFF4834R_chr06430).
7) meso-2,6-Diaminoheptanedioate <=> L-Lysine. meso-2,6-Diaminoheptanedioate <=> L-Lysine + CO2 (R00451, EC 4.1.1.20). Catalysed by diaminopimelate decarboxylase: XFF4834R_chr14500; bifunctional diaminopimelate decarboxylase / aspartate kinase: lysA.

Ubiquinone biosynthesis, prokaryotes, chorismate (+ polyprenyl-PP) => ubiquinol (module M00117, partly present):
1) Chorismate <=> 4-Hydroxybenzoate. 4-Hydroxybenzoate + Pyruvate <=> Chorismate (R01302, EC 4.1.3.40). Catalysed by chorismate lyase / 3-hydroxybenzoate synthase: xanB2 (XFF4834R_chr39700).
2) 4-Hydroxybenzoate + all-trans-Polyprenyl diphosphate <=> 4-Hydroxy-3-polyprenylbenzoate. all-trans-Polyprenyl diphosphate + 4-Hydroxybenzoate <=> 4-Hydroxy-3-polyprenylbenzoate + Diphosphate (R05000, EC 2.5.1.39). Catalysed by 4-hydroxybenzoate polyprenyltransferase: ubiA (XFF4834R_chr03760).
3) 4-Hydroxy-3-polyprenylbenzoate <=> 2-Polyprenylphenol. Reaction R04985. No gene is listed for this step.
4) 2-Polyprenylphenol <=> 2-Polyprenyl-6-hydroxyphenol. Reaction R08768. No gene is listed for this step.
